One subsystem of Path2Models BMID000000141474, a genome-scale metabolic model of Roseobacter denitrificans (strain ATCC 33942 / OCh 114): 20 reactions and 45 genes.
The model assigns no subsystems; reactions are grouped by the KEGG pathway of their KEGG reaction, so a group may be only a fragment of its pathway. Arrows are two-way because the pipeline did not curate directions.

- D-fructofuranose 1,6-bisphosphate(4-) <-> D-glyceraldehyde 3-phosphate + glycerone phosphate in the intracellular. D-fructose-1,6-bisphosphate D-glyceraldehyde-3-phosphate-lyase (glycerone-phosphate-forming) (EC 4.1.2.13), encoded by RD1_0218 or RD1_2270 or MetaCyc_GJIZ_3568_MONOMER or MetaCyc_GJIZ_206_MONOMER or MetaCyc_GJIZ_2146_MONOMER.
- H(+) + NADH(2-) + 3-phosphonato-D-glyceroyl phosphate(4-) <-> D-glyceraldehyde 3-phosphate + NAD(+) + phosphate in the intracellular. D-glyceraldehyde-3-phosphate:NAD+ oxidoreductase (phosphorylating) (EC 1.2.1.12, 1.2.1.13, 1.2.1.59), encoded by RD1_2398 or RD1_2880 or RD1_2984 or MetaCyc_GJIZ_2262_MONOMER or MetaCyc_GJIZ_2712_MONOMER or MetaCyc_GJIZ_2810_MONOMER.
- glycerone phosphate <-> D-glyceraldehyde 3-phosphate in the intracellular. D-glyceraldehyde-3-phosphate aldose-ketose-isomerase (EC 5.3.1.1), encoded by RD1_2961 or RD1_3625 or MetaCyc_GJIZ_2787_MONOMER or MetaCyc_GJIZ_3419_MONOMER.
- sedoheptulose 7-phosphate(2-) + D-glyceraldehyde 3-phosphate <-> D-xylulose 5-phosphate(2-) + D-ribose 5-phosphate in the intracellular. Sedoheptulose-7-phosphate:D-glyceraldehyde-3-phosphate glycolaldehyde transferase (EC 2.2.1.1), encoded by RD1_2982 or MetaCyc_GJIZ_2808_MONOMER.
- D-ribulose 5-phosphate(2-) <-> D-ribose 5-phosphate in the intracellular. D-ribose-5-phosphate aldose-ketose-isomerase (EC 5.3.1.20, 5.3.1.6), encoded by RD1_1918 or RD1_3624 or MetaCyc_GJIZ_1811_MONOMER or MetaCyc_GJIZ_3418_MONOMER.
- D-xylulose 5-phosphate(2-) <-> D-ribulose 5-phosphate(2-) in the intracellular. D-Ribulose-5-phosphate 3-epimerase (EC 5.1.3.1), encoded by RD1_1105 or MetaCyc_GJIZ_1035_MONOMER.
- D-xylulose 5-phosphate(2-) + D-erythrose 4-phosphate(2-) <-> D-glyceraldehyde 3-phosphate + beta-D-fructofuranose 6-phosphate(2-) in the intracellular. D-Fructose 6-phosphate:D-glyceraldehyde-3-phosphate glycolaldehyde transferase (EC 2.2.1.1), encoded by RD1_2982 or MetaCyc_GJIZ_2808_MONOMER.
- H(+) + 3-phosphonato-D-glyceroyl phosphate(4-) + NADPH <-> NADP(+) + D-glyceraldehyde 3-phosphate + phosphate in the intracellular. D-glyceraldehyde-3-phosphate:NADP+ oxidoreductase (phosphorylating) (EC 1.2.1.13, 1.2.1.59), encoded by RD1_2398 or RD1_2880 or RD1_2984.
- CO(2) + pyruvate + NADPH <-> NADP(+) + (S)-malate in the intracellular. (S)-Malate:NADP+ oxidoreductase(oxaloacetate-decarboxylating) (EC 1.1.1.38, 1.1.1.39, 1.1.1.40, 4.1.1.3), encoded by RD1_0421 or MetaCyc_GJIZ_1936_MONOMER or MetaCyc_GJIZ_397_MONOMER.
- H(+) + NADH(2-) + oxaloacetate <-> NAD(+) + (S)-malate in the intracellular. (S)-malate:NAD+ oxidoreductase (EC 1.1.1.299, 1.1.1.37, 1.1.1.38), encoded by RD1_1617 or MetaCyc_GJIZ_1523_MONOMER.
- NAD(+) + (S)-malate <-> NADH(2-) + CO(2) + pyruvate in the intracellular. (S)-malate:NAD+ oxidoreductase (decarboxylating) (EC 1.1.1.38, 1.1.1.39, 1.1.1.40, 4.1.1.3), encoded by RD1_0421 or MetaCyc_GJIZ_1936_MONOMER.
- CO(2) + ADP + phosphoenolpyruvate <-> ATP + oxaloacetate in the intracellular. ATP:oxaloacetate carboxy-lyase (transphosphorylating;phosphoenolpyruvate-forming) (EC 4.1.1.49), encoded by RD1_1376 or RD1_4248 or MetaCyc_GJIZ_1295_MONOMER.
- oxaloacetate + L-glutamate <-> 2-oxoglutarate + L-aspartate(1-) in the intracellular. L-Aspartate:2-oxoglutarate aminotransferase (EC 2.6.1.1), encoded by RD1_3892 or MetaCyc_GJIZ_696_MONOMER or MetaCyc_GJIZ_2654_MONOMER or MetaCyc_GJIZ_2999_MONOMER or MetaCyc_GJIZ_3668_MONOMER.
- pyruvate + L-glutamate <-> 2-oxoglutarate + L-alanine zwitterion in the intracellular. L-Alanine:2-oxoglutarate aminotransferase (EC 2.6.1.2), encoded by RD1_1033 or RD1_1750 or RD1_2892 or RD1_3892.
- H(+) + oxaloacetate + phosphate <-> CO(2) + H2O + phosphoenolpyruvate in the intracellular. phosphate:oxaloacetate carboxy-lyase (adding phosphate;phosphoenolpyruvate-forming) (EC 4.1.1.31), encoded by RD1_4248 or RD1_1376.
- pyruvate + ATP + phosphate <-> H(+) + diphosphate(3-) + AMP + phosphoenolpyruvate in the intracellular. ATP:pyruvate,phosphate phosphotransferase (EC 2.7.9.1), encoded by RD1_1948 or MetaCyc_GJIZ_1839_MONOMER.
- H(+) + oxaloacetate + NADPH <-> NADP(+) + (S)-malate in the intracellular. (S)-malate:NADP+ oxidoreductase (EC 1.1.1.299, 1.1.1.82), encoded by RD1_1617 or MetaCyc_GJIZ_1936_MONOMER.
- H2O + D-fructofuranose 1,6-bisphosphate(4-) <-> beta-D-fructofuranose 6-phosphate(2-) + phosphate in the intracellular. D-Fructose-1,6-bisphosphate 1-phosphohydrolase (EC 3.1.3.11), encoded by RD1_2537 or MetaCyc_GJIZ_2392_MONOMER.
- D-erythrose 4-phosphate(2-) + glycerone phosphate <-> sedoheptulose 1,7-bisphosphate(4-) in the intracellular. Sedoheptulose 1,7-bisphosphate D-glyceraldehyde-3-phosphate-lyase (EC 4.1.2.-, 4.1.2.13), encoded by RD1_0218 or RD1_2270.
- 3-phosphonato-D-glyceroyl phosphate(4-) + ADP <-> 3-phospho-D-glycerate + ATP in the intracellular. ATP:3-phospho-D-glycerate 1-phosphotransferase (EC 2.7.2.3), encoded by RD1_3008 or MetaCyc_GJIZ_2832_MONOMER.

Genes: RD1_0218, RD1_2270, MetaCyc_GJIZ_3568_MONOMER, MetaCyc_GJIZ_206_MONOMER, MetaCyc_GJIZ_2146_MONOMER, RD1_2398, RD1_2880, RD1_2984, MetaCyc_GJIZ_2262_MONOMER, MetaCyc_GJIZ_2712_MONOMER, MetaCyc_GJIZ_2810_MONOMER, RD1_2961, RD1_3625, MetaCyc_GJIZ_2787_MONOMER, MetaCyc_GJIZ_3419_MONOMER, RD1_2537, MetaCyc_GJIZ_2392_MONOMER, RD1_3008, MetaCyc_GJIZ_2832_MONOMER, RD1_1376, RD1_4248, MetaCyc_GJIZ_1295_MONOMER, RD1_1617, MetaCyc_GJIZ_1523_MONOMER, RD1_2982, MetaCyc_GJIZ_2808_MONOMER, RD1_1918, RD1_3624, MetaCyc_GJIZ_1811_MONOMER, MetaCyc_GJIZ_3418_MONOMER, RD1_1105, MetaCyc_GJIZ_1035_MONOMER, RD1_3892, MetaCyc_GJIZ_696_MONOMER, MetaCyc_GJIZ_2654_MONOMER, MetaCyc_GJIZ_2999_MONOMER, MetaCyc_GJIZ_3668_MONOMER, RD1_1948, MetaCyc_GJIZ_1839_MONOMER, RD1_0421, MetaCyc_GJIZ_1936_MONOMER, MetaCyc_GJIZ_397_MONOMER, RD1_1033, RD1_1750, RD1_2892

Subsystem: Carbon fixation in photosynthetic organisms